gluconeogenesis, glycolysis in Arabidopsis thaliana
Subsystem of Arnold2014_fum2_Cold_Loopless (HAHerrmann/FluxSamplingCol0Fum2), a genome-scale metabolic model of Arabidopsis thaliana. It holds 4 reactions and 12 genes.

1. Enolase, EC 4.2.1.11
   Phosphoenolpyruvate + H2O, water <=> 2-Phosphoglycerate  (cytosol)
   Genes: 2*(ENOC or LOS2)

2. PGA mutase, EC 5.4.2.1
   2-Phosphoglycerate <=> 3-Phosphoglycerate  (cytosol)
   Genes: AT5G04120 or AT3G50520 or iPGAM1 or iPGAM2

3. PGA kinase, EC 2.7.2.3
   Adenosine triphosphate + 3-Phosphoglycerate <=> Adenosine diphosphate + 3-Phospho-D-glyceroyl phosphate  (cytosol)
   Genes: PGK1 or PGK

4. GAP dehydrogenase, EC 1.2.1.12
   Orthophosphate + Glyceraldehyde 3-phosphate + Nicotinamide adenine dinucleotide <=> 3-Phospho-D-glyceroyl phosphate + Nicotinamide adenine dinucleotide - reduced  (cytosol)
   Genes: 4*(GAPC1 or GAPC2)